Glycerophospholipid Metabolism in Escherichia coli str. K-12 substr. MG1655 (part 2 of 2)
Subsystem of reducedModel-iJO-EX_xyl-D(e)-aerobic (zakandrewking/optSwap), a genome-scale metabolic model of Escherichia coli str. K-12 substr. MG1655. It holds 222 reactions and 23 genes.

- 2-Acyl-sn-glycero-3-phosphoethanolamine (n-C14:0) + H2O => sn-Glycero-3-phosphoethanolamine + H+ + tetradecanoate (n-C14:0) in the cytosol. Lysophospholipase L2 (2-acylglycerophosphoethanolamine, n-C14:0), encoded by pldB [b3825].
- 2-Acyl-sn-glycero-3-phosphoethanolamine (n-C14:1) + H2O => sn-Glycero-3-phosphoethanolamine + H+ + tetradecenoate (n-C14:1) in the cytosol. Lysophospholipase L2 (2-acylglycerophosphoethanolamine, n-C14:1), encoded by pldB [b3825].
- 2-Acyl-sn-glycero-3-phosphoethanolamine (n-C16:0) + H2O => sn-Glycero-3-phosphoethanolamine + H+ + Hexadecanoate (n-C16:0) in the cytosol. Lysophospholipase L2 (2-acylglycerophosphoethanolamine, n-C16:0) (EC 3.1.1.5), encoded by pldB [b3825].
- 2-Acyl-sn-glycero-3-phosphoethanolamine (n-C16:1) + H2O => sn-Glycero-3-phosphoethanolamine + H+ + Hexadecenoate (n-C16:1) in the cytosol. Lysophospholipase L2 (2-acylglycerophosphoethanolamine, n-C16:1), encoded by pldB [b3825].
- 2-Acyl-sn-glycero-3-phosphoethanolamine (n-C18:0) + H2O => sn-Glycero-3-phosphoethanolamine + H+ + octadecanoate (n-C18:0) in the cytosol. Lysophospholipase L2 (2-acylglycerophosphoethanolamine, n-C18:0) (EC 3.1.1.5), encoded by pldB [b3825].
- 2-Acyl-sn-glycero-3-phosphoethanolamine (n-C18:1) + H2O => sn-Glycero-3-phosphoethanolamine + H+ + octadecenoate (n-C18:1) in the cytosol. Lysophospholipase L2 (2-acylglycerophosphoethanolamine, n-C18:1), encoded by pldB [b3825].
- 2-Acyl-sn-glycero-3-phosphoglycerol (n-C12:0) + H2O => Dodecanoate (n-C12:0) + Glycerophosphoglycerol + H+ in the cytosol. Lysophospholipase L2 (2-acylglycerophosphoglycerol, n-C12:0), encoded by pldB [b3825].
- Glycerophosphoglycerol + H2O => Glycerol + Glycerol 3-phosphate + H+ in the cytosol. Glycerophosphodiester phosphodiesterase (Glycerophosphoglycerol) (EC 3.1.4.46), encoded by ugpQ [b3449].
- 2-Acyl-sn-glycero-3-phosphoglycerol (n-C14:0) + H2O => Glycerophosphoglycerol + H+ + tetradecanoate (n-C14:0) in the cytosol. Lysophospholipase L2 (2-acylglycerophosphoglycerol, n-C14:0), encoded by pldB [b3825].
- 2-Acyl-sn-glycero-3-phosphoglycerol (n-C14:1) + H2O => Glycerophosphoglycerol + H+ + tetradecenoate (n-C14:1) in the cytosol. Lysophospholipase L2 (2-acylglycerophosphoglycerol, n-C14:1), encoded by pldB [b3825].
- 2-Acyl-sn-glycero-3-phosphoglycerol (n-C16:0) + H2O => Glycerophosphoglycerol + H+ + Hexadecanoate (n-C16:0) in the cytosol. Lysophospholipase L2 (2-acylglycerophosphoglycerol, n-C16:0), encoded by pldB [b3825].
- 2-Acyl-sn-glycero-3-phosphoglycerol (n-C16:1) + H2O => Glycerophosphoglycerol + H+ + Hexadecenoate (n-C16:1) in the cytosol. Lysophospholipase L2 (2-acylglycerophosphoglycerol, n-C16:1), encoded by pldB [b3825].
- 2-Acyl-sn-glycero-3-phosphoglycerol (n-C18:0) + H2O => Glycerophosphoglycerol + H+ + octadecanoate (n-C18:0) in the cytosol. Lysophospholipase L2 (2-acylglycerophosphoglycerol, n-C18:0), encoded by pldB [b3825].
- 2-Acyl-sn-glycero-3-phosphoglycerol (n-C18:1) + H2O => Glycerophosphoglycerol + H+ + octadecenoate (n-C18:1) in the cytosol. Lysophospholipase L2 (2-acylglycerophosphoglycerol, n-C18:1), encoded by pldB [b3825].
- H2O + Phosphatidylglycerophosphate (didodecanoyl, n-C12:0) => Phosphatidylglycerol (didodecanoyl, n-C12:0) + Phosphate in the periplasm. phosphatidylglycerol phosphate phosphatase (periplasm, n-C14:0) (EC 3.1.3.27), encoded by pgpA [b0418] or pgpB [b1278].
- 2 Phosphatidylglycerol (didodecanoyl, n-C12:0) => cardiolipin (tetradodecanoyl, n-C12:0) + Glycerol in the periplasm. cardiolipin synthase (periplasmic, n-C12:0), encoded by clsB [b0789] or clsA [b1249].
- cardiolipin (tetradodecanoyl, n-C12:0) + H2O => H+ + 1,2-didodecanoyl-sn-glycerol 3-phosphate + Phosphatidylglycerol (didodecanoyl, n-C12:0) in the periplasm. cardiolipin hydrolase (periplasm, n-C12:0), no gene assigned.
- H2O + 1,2-didodecanoyl-sn-glycerol 3-phosphate => 1,2-Diacyl-sn-glycerol (didodecanoyl, n-C12:0) + Phosphate in the periplasm. Phosphatidate phosphatase (periplasmic, n-C12:0), encoded by pgpB [b1278].
- H2O + 1,2-didodecanoyl-sn-glycerol 3-phosphate => 2-dodecanoyl-sn-glycerol 3-phosphate + Dodecanoate (n-C12:0) in the periplasm. Phospholipase A1 (phosphatidate, n-C12:0) (periplasm) (EC 3.1.1.32), encoded by pldA [b3821].
- H2O + 1,2-didodecanoyl-sn-glycerol 3-phosphate => 1-dodecanoyl-sn-glycerol 3-phosphate + Dodecanoate (n-C12:0) + H+ in the periplasm. Phospholipase A2 (phosphatidate, n-C12:0) (periplasm) (EC 3.1.1.4), encoded by pldA [b3821].
- 1-dodecanoyl-sn-glycerol 3-phosphate + H2O => Dodecanoate (n-C12:0) + Glycerol 3-phosphate + H+ in the periplasm. Lysophospholipase L1 (2-acylglycerophosphotidate, n-C12:0) (periplasm) (EC 3.1.1.5), encoded by tesA [b0494].
- H2O + Phosphatidylglycerol (didodecanoyl, n-C12:0) => 2-Acyl-sn-glycero-3-phosphoglycerol (n-C12:0) + Dodecanoate (n-C12:0) + H+ in the periplasm. Phospholipase A1 (phosphatidylglycerol, n-C12:0) (periplasm), encoded by pldA [b3821].
- H2O + Phosphatidylglycerol (didodecanoyl, n-C12:0) => 1-Acyl-sn-glycero-3-phosphoglycerol (n-C12:0) + Dodecanoate (n-C12:0) + H+ in the periplasm. Phospholipase A2 (phosphatidylglycerol, n-C12:0) (periplasm), encoded by pldA [b3821].
- 1-Acyl-sn-glycero-3-phosphoglycerol (n-C12:0) + H2O => Dodecanoate (n-C12:0) + Glycerophosphoglycerol + H+ in the periplasm. Lysophospholipase L1 (2-acylglycerophosphoglycerol, n-C12:0) (periplasm), encoded by tesA [b0494].
- Glycerophosphoglycerol + H2O => Glycerol + Glycerol 3-phosphate + H+ in the periplasm. Glycerophosphodiester phosphodiesterase (Glycerophosphoglycerol) (EC 3.1.4.46), encoded by glpQ [b2239].
- H2O + Phosphatidylglycerophosphate (ditetradecanoyl, n-C14:0) => Phosphatidylglycerol (ditetradecanoyl, n-C14:0) + Phosphate in the periplasm. phosphatidylglycerol phosphate phosphatase (periplasm, n-C14:0), encoded by pgpA [b0418] or pgpB [b1278].
- 2 Phosphatidylglycerol (ditetradecanoyl, n-C14:0) => cardiolipin (tetratetradecanoyl, n-C14:0) + Glycerol in the periplasm. cardiolipin synthase (periplasmic, n-C14:0), encoded by clsA [b1249] or clsB [b0789].
- cardiolipin (tetratetradecanoyl, n-C14:0) + H2O => H+ + 1,2-ditetradecanoyl-sn-glycerol 3-phosphate + Phosphatidylglycerol (ditetradecanoyl, n-C14:0) in the periplasm. cardiolipin hydrolase (periplasm, n-C14:0), no gene assigned.
- H2O + 1,2-ditetradecanoyl-sn-glycerol 3-phosphate => 1,2-Diacyl-sn-glycerol (ditetradecanoyl, n-C14:0) + Phosphate in the periplasm. Phosphatidate phosphatase (periplasmic, n-C14:0), encoded by pgpB [b1278].
- H2O + 1,2-ditetradecanoyl-sn-glycerol 3-phosphate => 2-tetradecanoyl-sn-glycerol 3-phosphate + tetradecanoate (n-C14:0) in the periplasm. Phospholipase A1 (phosphatidate, n-C14:0) (periplasm) (EC 3.1.1.32), encoded by pldA [b3821].
- H2O + 1,2-ditetradecanoyl-sn-glycerol 3-phosphate => 1-tetradecanoyl-sn-glycerol 3-phosphate + H+ + tetradecanoate (n-C14:0) in the periplasm. Phospholipase A2 (phosphatidate, n-C14:0) (periplasm) (EC 3.1.1.4), encoded by pldA [b3821].
- 1-tetradecanoyl-sn-glycerol 3-phosphate + H2O => Glycerol 3-phosphate + H+ + tetradecanoate (n-C14:0) in the periplasm. Lysophospholipase L1 (2-acylglycerophosphotidate, n-C14:0) (periplasm) (EC 3.1.1.5), encoded by tesA [b0494].
- H2O + Phosphatidylglycerol (ditetradecanoyl, n-C14:0) => 2-Acyl-sn-glycero-3-phosphoglycerol (n-C14:0) + H+ + tetradecanoate (n-C14:0) in the periplasm. Phospholipase A1 (phosphatidylglycerol, n-C14:0) (periplasm), encoded by pldA [b3821].
- H2O + Phosphatidylglycerol (ditetradecanoyl, n-C14:0) => 1-Acyl-sn-glycero-3-phosphoglycerol (n-C14:0) + H+ + tetradecanoate (n-C14:0) in the periplasm. Phospholipase A2 (phosphatidylglycerol, n-C14:0) (periplasm), encoded by pldA [b3821].
- 1-Acyl-sn-glycero-3-phosphoglycerol (n-C14:0) + H2O => Glycerophosphoglycerol + H+ + tetradecanoate (n-C14:0) in the periplasm. Lysophospholipase L1 (2-acylglycerophosphoglycerol, n-C14:0) (periplasm), encoded by tesA [b0494].
- H2O + Phosphatidylglycerophosphate (ditetradec-7-enoyl, n-C14:1) => Phosphatidylglycerol (ditetradec-7-enoyl, n-C14:1) + Phosphate in the periplasm. phosphatidylglycerol phosphate phosphatase (periplasm, n-C14:1), encoded by pgpA [b0418] or pgpB [b1278].
- 2 Phosphatidylglycerol (ditetradec-7-enoyl, n-C14:1) => cardiolipin (tetratetradec-7-enoyl, n-C14:1) + Glycerol in the periplasm. cardiolipin synthase (periplasmic, n-C14:1), encoded by clsB [b0789] or clsA [b1249].
- cardiolipin (tetratetradec-7-enoyl, n-C14:1) + H2O => H+ + 1,2-ditetradec-7-enoyl-sn-glycerol 3-phosphate + Phosphatidylglycerol (ditetradec-7-enoyl, n-C14:1) in the periplasm. cardiolipin hydrolase (periplasm, n-C14:1), no gene assigned.
- H2O + 1,2-ditetradec-7-enoyl-sn-glycerol 3-phosphate => 1,2-Diacyl-sn-glycerol (ditetradec-7-enoyl, n-C14:1) + Phosphate in the periplasm. Phosphatidate phosphatase (periplasmic, n-C14:1), encoded by pgpB [b1278].
- H2O + 1,2-ditetradec-7-enoyl-sn-glycerol 3-phosphate => 2-tetradec-7-enoyl-sn-glycerol 3-phosphate + tetradecenoate (n-C14:1) in the periplasm. Phospholipase A1 (phosphatidate, n-C14:1) (periplasm) (EC 3.1.1.32), encoded by pldA [b3821].
- H2O + 1,2-ditetradec-7-enoyl-sn-glycerol 3-phosphate => 1-tetradec-7-enoyl-sn-glycerol 3-phosphate + H+ + tetradecenoate (n-C14:1) in the periplasm. Phospholipase A2 (phosphatidate, n-C14:1) (periplasm) (EC 3.1.1.4), encoded by pldA [b3821].
- 1-tetradec-7-enoyl-sn-glycerol 3-phosphate + H2O => Glycerol 3-phosphate + H+ + tetradecenoate (n-C14:1) in the periplasm. Lysophospholipase L1 (2-acylglycerophosphotidate, n-C14:1) (periplasm) (EC 3.1.1.5), encoded by tesA [b0494].
- H2O + Phosphatidylglycerol (ditetradec-7-enoyl, n-C14:1) => 2-Acyl-sn-glycero-3-phosphoglycerol (n-C14:1) + H+ + tetradecenoate (n-C14:1) in the periplasm. Phospholipase A1 (phosphatidylglycerol, n-C14:1) (periplasm), encoded by pldA [b3821].
- H2O + Phosphatidylglycerol (ditetradec-7-enoyl, n-C14:1) => 1-Acyl-sn-glycero-3-phosphoglycerol (n-C14:1) + H+ + tetradecenoate (n-C14:1) in the periplasm. Phospholipase A2 (phosphatidylglycerol, n-C14:1) (periplasm), encoded by pldA [b3821].
- 1-Acyl-sn-glycero-3-phosphoglycerol (n-C14:1) + H2O => Glycerophosphoglycerol + H+ + tetradecenoate (n-C14:1) in the periplasm. Lysophospholipase L1 (2-acylglycerophosphoglycerol, n-C14:1) (periplasm), encoded by tesA [b0494].
- H2O + Phosphatidylglycerophosphate (dihexadecanoyl, n-C16:0) => Phosphatidylglycerol (dihexadecanoyl, n-C16:0) + Phosphate in the periplasm. phosphatidylglycerol phosphate phosphatase (periplasm, n-C16:0) (EC 3.1.3.27), encoded by pgpA [b0418] or pgpB [b1278].
- 2 Phosphatidylglycerol (dihexadecanoyl, n-C16:0) => cardiolipin (tetrahexadecanoyl, n-C16:0) + Glycerol in the periplasm. cardiolipin synthase (periplasmic, n-C16:0), encoded by clsB [b0789] or clsA [b1249].
- cardiolipin (tetrahexadecanoyl, n-C16:0) + H2O => H+ + 1,2-dihexadecanoyl-sn-glycerol 3-phosphate + Phosphatidylglycerol (dihexadecanoyl, n-C16:0) in the periplasm. cardiolipin hydrolase (periplasm, n-C16:0), no gene assigned.
- H2O + 1,2-dihexadecanoyl-sn-glycerol 3-phosphate => 1,2-Diacyl-sn-glycerol (dihexadecanoyl, n-C16:0) + Phosphate in the periplasm. Phosphatidate phosphatase (periplasmic, n-C16:0) (EC 3.1.3.4), encoded by pgpB [b1278].
- H2O + 1,2-dihexadecanoyl-sn-glycerol 3-phosphate => 2-hexadecanoyl-sn-glycerol 3-phosphate + Hexadecanoate (n-C16:0) in the periplasm. Phospholipase A1 (phosphatidate, n-C16:0) (periplasm) (EC 3.1.1.32), encoded by pldA [b3821].
- H2O + 1,2-dihexadecanoyl-sn-glycerol 3-phosphate => 1-hexadecanoyl-sn-glycerol 3-phosphate + H+ + Hexadecanoate (n-C16:0) in the periplasm. Phospholipase A2 (phosphatidate, n-C16:0) (periplasm) (EC 3.1.1.4), encoded by pldA [b3821].
- 1-hexadecanoyl-sn-glycerol 3-phosphate + H2O => Glycerol 3-phosphate + H+ + Hexadecanoate (n-C16:0) in the periplasm. Lysophospholipase L1 (2-acylglycerophosphotidate, n-C16:0) (periplasm) (EC 3.1.1.5), encoded by tesA [b0494].
- H2O + Phosphatidylglycerol (dihexadecanoyl, n-C16:0) => 2-Acyl-sn-glycero-3-phosphoglycerol (n-C16:0) + H+ + Hexadecanoate (n-C16:0) in the periplasm. Phospholipase A1 (phosphatidylglycerol, n-C16:0) (periplasm), encoded by pldA [b3821].
- H2O + Phosphatidylglycerol (dihexadecanoyl, n-C16:0) => 1-Acyl-sn-glycero-3-phosphoglycerol (n-C16:0) + H+ + Hexadecanoate (n-C16:0) in the periplasm. Phospholipase A2 (phosphatidylglycerol, n-C16:0) (periplasm), encoded by pldA [b3821].
- 1-Acyl-sn-glycero-3-phosphoglycerol (n-C16:0) + H2O => Glycerophosphoglycerol + H+ + Hexadecanoate (n-C16:0) in the periplasm. Lysophospholipase L1 (2-acylglycerophosphoglycerol, n-C16:0) (periplasm), encoded by tesA [b0494].
- H2O + Phosphatidylglycerophosphate (dihexadec-9-enoyl, n-C16:1) => Phosphatidylglycerol (dihexadec-9-enoyl, n-C16:1) + Phosphate in the periplasm. phosphatidylglycerol phosphate phosphatase (periplasm, n-C16:1) (EC 3.1.3.27), encoded by pgpA [b0418] or pgpB [b1278].
- 2 Phosphatidylglycerol (dihexadec-9-enoyl, n-C16:1) => cardiolipin (tetrahexadec-9-enoyl, n-C16:1) + Glycerol in the periplasm. cardiolipin synthase (periplasmic, n-C16:1), encoded by clsA [b1249] or clsB [b0789].
- cardiolipin (tetrahexadec-9-enoyl, n-C16:1) + H2O => H+ + 1,2-dihexadec-9-enoyl-sn-glycerol 3-phosphate + Phosphatidylglycerol (dihexadec-9-enoyl, n-C16:1) in the periplasm. cardiolipin hydrolase (periplasm, n-C16:1), no gene assigned.
- H2O + 1,2-dihexadec-9-enoyl-sn-glycerol 3-phosphate => 1,2-Diacyl-sn-glycerol (dihexadec-9-enoyl, n-C16:1) + Phosphate in the periplasm. Phosphatidate phosphatase (periplasmic, n-C16:1), encoded by pgpB [b1278].
- H2O + 1,2-dihexadec-9-enoyl-sn-glycerol 3-phosphate => 2-hexadec-9-enoyl-sn-glycerol 3-phosphate + Hexadecenoate (n-C16:1) in the periplasm. Phospholipase A1 (phosphatidate, n-C16:1) (periplasm), encoded by pldA [b3821].
- H2O + 1,2-dihexadec-9-enoyl-sn-glycerol 3-phosphate => 1-hexadec-9-enoyl-sn-glycerol 3-phosphate + H+ + Hexadecenoate (n-C16:1) in the periplasm. Phospholipase A2 (phosphatidate, n-C16:1) (periplasm), encoded by pldA [b3821].
- 1-hexadec-9-enoyl-sn-glycerol 3-phosphate + H2O => Glycerol 3-phosphate + H+ + Hexadecenoate (n-C16:1) in the periplasm. Lysophospholipase L1 (2-acylglycerophosphotidate, n-C16:1) (periplasm), encoded by tesA [b0494].
- H2O + Phosphatidylglycerol (dihexadec-9-enoyl, n-C16:1) => 2-Acyl-sn-glycero-3-phosphoglycerol (n-C16:1) + H+ + Hexadecenoate (n-C16:1) in the periplasm. Phospholipase A1 (phosphatidylglycerol, n-C16:1) (periplasm), encoded by pldA [b3821].
- H2O + Phosphatidylglycerol (dihexadec-9-enoyl, n-C16:1) => 1-Acyl-sn-glycero-3-phosphoglycerol (n-C16:1) + H+ + Hexadecenoate (n-C16:1) in the periplasm. Phospholipase A2 (phosphatidylglycerol, n-C16:1) (periplasm), encoded by pldA [b3821].
- 1-Acyl-sn-glycero-3-phosphoglycerol (n-C16:1) + H2O => Glycerophosphoglycerol + H+ + Hexadecenoate (n-C16:1) in the periplasm. Lysophospholipase L1 (2-acylglycerophosphoglycerol, n-C16:1) (periplasm), encoded by tesA [b0494].
- H2O + Phosphatidylglycerophosphate (dioctadecanoyl, n-C18:0) => Phosphatidylglycerol (dioctadecanoyl, n-C18:0) + Phosphate in the periplasm. phosphatidylglycerol phosphate phosphatase (periplasm, n-C18:0) (EC 3.1.3.27), encoded by pgpA [b0418] or pgpB [b1278].
- 2 Phosphatidylglycerol (dioctadecanoyl, n-C18:0) => cardiolipin (tetraoctadecanoyl, n-C18:0) + Glycerol in the periplasm. cardiolipin synthase (periplasmic, n-C18:0), encoded by clsB [b0789] or clsA [b1249].
- cardiolipin (tetraoctadecanoyl, n-C18:0) + H2O => H+ + 1,2-dioctadecanoyl-sn-glycerol 3-phosphate + Phosphatidylglycerol (dioctadecanoyl, n-C18:0) in the periplasm. cardiolipin hydrolase (periplasm, n-C18:0), no gene assigned.
- H2O + 1,2-dioctadecanoyl-sn-glycerol 3-phosphate => 1,2-Diacyl-sn-glycerol (dioctadecanoyl, n-C18:0) + Phosphate in the periplasm. Phosphatidate phosphatase (periplasmic, n-C18:0), encoded by pgpB [b1278].
- H2O + 1,2-dioctadecanoyl-sn-glycerol 3-phosphate => 2-octadecanoyl-sn-glycerol 3-phosphate + octadecanoate (n-C18:0) in the periplasm. Phospholipase A1 (phosphatidate, n-C18:0) (periplasm) (EC 3.1.1.32), encoded by pldA [b3821].
- H2O + 1,2-dioctadecanoyl-sn-glycerol 3-phosphate => 1-octadecanoyl-sn-glycerol 3-phosphate + H+ + octadecanoate (n-C18:0) in the periplasm. Phospholipase A2 (phosphatidate, n-C18:0) (periplasm) (EC 3.1.1.4), encoded by pldA [b3821].
- 1-octadecanoyl-sn-glycerol 3-phosphate + H2O => Glycerol 3-phosphate + H+ + octadecanoate (n-C18:0) in the periplasm. Lysophospholipase L1 (2-acylglycerophosphotidate, n-C18:0) (periplasm) (EC 3.1.1.5), encoded by tesA [b0494].
- H2O + Phosphatidylglycerol (dioctadecanoyl, n-C18:0) => 2-Acyl-sn-glycero-3-phosphoglycerol (n-C18:0) + H+ + octadecanoate (n-C18:0) in the periplasm. Phospholipase A1 (phosphatidylglycerol, n-C18:0) (periplasm), encoded by pldA [b3821].
- H2O + Phosphatidylglycerol (dioctadecanoyl, n-C18:0) => 1-Acyl-sn-glycero-3-phosphoglycerol (n-C18:0) + H+ + octadecanoate (n-C18:0) in the periplasm. Phospholipase A2 (phosphatidylglycerol, n-C18:0) (periplasm), encoded by pldA [b3821].
- 1-Acyl-sn-glycero-3-phosphoglycerol (n-C18:0) + H2O => Glycerophosphoglycerol + H+ + octadecanoate (n-C18:0) in the periplasm. Lysophospholipase L1 (2-acylglycerophosphoglycerol, n-C18:0) (periplasm), encoded by tesA [b0494].
- H2O + Phosphatidylglycerophosphate (dioctadec-11-enoyl, n-C18:1) => Phosphatidylglycerol (dioctadec-11-enoyl, n-C18:1) + Phosphate in the periplasm. phosphatidylglycerol phosphate phosphatase (periplasm, n-C18:1) (EC 3.1.3.27), encoded by pgpA [b0418] or pgpB [b1278].
- 2 Phosphatidylglycerol (dioctadec-11-enoyl, n-C18:1) => cardiolipin (tetraoctadec-11-enoyl, n-C18:1) + Glycerol in the periplasm. cardiolipin synthase (periplasmic, n-C18:1), encoded by clsB [b0789] or clsA [b1249].
- cardiolipin (tetraoctadec-11-enoyl, n-C18:1) + H2O => H+ + 1,2-dioctadec-11-enoyl-sn-glycerol 3-phosphate + Phosphatidylglycerol (dioctadec-11-enoyl, n-C18:1) in the periplasm. cardiolipin hydrolase (periplasm, n-C18:1), no gene assigned.
- H2O + 1,2-dioctadec-11-enoyl-sn-glycerol 3-phosphate => 1,2-Diacyl-sn-glycerol (dioctadec-11-enoyl, n-C18:1) + Phosphate in the periplasm. Phosphatidate phosphatase (periplasmic, n-C18:1), encoded by pgpB [b1278].
- H2O + 1,2-dioctadec-11-enoyl-sn-glycerol 3-phosphate => 2-octadec-11-enoyl-sn-glycerol 3-phosphate + octadecenoate (n-C18:1) in the periplasm. Phospholipase A1 (phosphatidate, n-C18:1) (periplasm), encoded by pldA [b3821].
- H2O + 1,2-dioctadec-11-enoyl-sn-glycerol 3-phosphate => 1-octadec-11-enoyl-sn-glycerol 3-phosphate + H+ + octadecenoate (n-C18:1) in the periplasm. Phospholipase A2 (phosphatidate, n-C18:1) (periplasm), encoded by pldA [b3821].
- 1-octadec-11-enoyl-sn-glycerol 3-phosphate + H2O => Glycerol 3-phosphate + H+ + octadecenoate (n-C18:1) in the periplasm. Lysophospholipase L1 (2-acylglycerophosphotidate, n-C18:1) (periplasm), encoded by tesA [b0494].
- H2O + Phosphatidylglycerol (dioctadec-11-enoyl, n-C18:1) => 2-Acyl-sn-glycero-3-phosphoglycerol (n-C18:1) + H+ + octadecenoate (n-C18:1) in the periplasm. Phospholipase A1 (phosphatidylglycerol, n-C18:1) (periplasm), encoded by pldA [b3821].
- H2O + Phosphatidylglycerol (dioctadec-11-enoyl, n-C18:1) => 1-Acyl-sn-glycero-3-phosphoglycerol (n-C18:1) + H+ + octadecenoate (n-C18:1) in the periplasm. Phospholipase A2 (phosphatidylglycerol, n-C18:1) (periplasm), encoded by pldA [b3821].
- 1-Acyl-sn-glycero-3-phosphoglycerol (n-C18:1) + H2O => Glycerophosphoglycerol + H+ + octadecenoate (n-C18:1) in the periplasm. Lysophospholipase L1 (2-acylglycerophosphoglycerol, n-C18:1) (periplasm), encoded by tesA [b0494].
- H2O + phosphatidylethanolamine (didodecanoyl, n-C12:0) => 2-Acyl-sn-glycero-3-phosphoethanolamine (n-C12:0) + Dodecanoate (n-C12:0) + H+ in the periplasm. Phospholipase A1 (phosphatidylethanolamine, n-C12:0) (periplasm), encoded by pldA [b3821].
- H2O + phosphatidylethanolamine (ditetradecanoyl, n-C14:0) => 2-Acyl-sn-glycero-3-phosphoethanolamine (n-C14:0) + H+ + tetradecanoate (n-C14:0) in the periplasm. Phospholipase A1 (phosphatidylethanolamine, n-C14:0) (periplasm), encoded by pldA [b3821].
- H2O + phosphatidylethanolamine (ditetradec-7-enoyl, n-C14:1) => 2-Acyl-sn-glycero-3-phosphoethanolamine (n-C14:1) + H+ + tetradecenoate (n-C14:1) in the periplasm. Phospholipase A1 (phosphatidylethanolamine, n-C14:1) (periplasm), encoded by pldA [b3821].
- H2O + phosphatidylethanolamine (dihexadecanoyl, n-C16:0) => 2-Acyl-sn-glycero-3-phosphoethanolamine (n-C16:0) + H+ + Hexadecanoate (n-C16:0) in the periplasm. Phospholipase A1 (phosphatidylethanolamine, n-C16:0) (periplasm) (EC 3.1.1.32), encoded by pldA [b3821].
- H2O + phosphatidylethanolamine (dihexadec-9enoyl, n-C16:1) => 2-Acyl-sn-glycero-3-phosphoethanolamine (n-C16:1) + H+ + Hexadecenoate (n-C16:1) in the periplasm. Phospholipase A1 (phosphatidylethanolamine, n-C16:1) (periplasm), encoded by pldA [b3821].
- H2O + phosphatidylethanolamine (dioctadecanoyl, n-C18:0) => 2-Acyl-sn-glycero-3-phosphoethanolamine (n-C18:0) + H+ + octadecanoate (n-C18:0) in the periplasm. Phospholipase A1 (phosphatidylethanolamine, n-C18:0) (periplasm) (EC 3.1.1.32), encoded by pldA [b3821].
- H2O + phosphatidylethanolamine (dioctadec-11-enoyl, n-C18:1) => 2-Acyl-sn-glycero-3-phosphoethanolamine (n-C18:1) + H+ + octadecenoate (n-C18:1) in the periplasm. Phospholipase A1 (phosphatidylethanolamine, n-C18:1) (periplasm), encoded by pldA [b3821].
- H2O + phosphatidylethanolamine (didodecanoyl, n-C12:0) => 1-Acyl-sn-glycero-3-phosphoethanolamine (n-C12:0) + Dodecanoate (n-C12:0) + H+ in the periplasm. Phospholipase A2 (phosphatidylethanolamine, n-C12:0) (periplasm), encoded by pldA [b3821].
- 1-Acyl-sn-glycero-3-phosphoethanolamine (n-C12:0) + H2O => Dodecanoate (n-C12:0) + sn-Glycero-3-phosphoethanolamine + H+ in the periplasm. Lysophospholipase L1 (2-acylglycerophosphoethanolamine, n-C12:0) (periplasm), encoded by tesA [b0494].
- sn-Glycero-3-phosphoethanolamine + H2O => Ethanolamine + Glycerol 3-phosphate + H+ in the periplasm. Glycerophosphodiester phosphodiesterase (Glycerophosphoethanolamine) (EC 3.1.4.2, 3.1.4.46), encoded by glpQ [b2239].
- H2O + phosphatidylethanolamine (ditetradecanoyl, n-C14:0) => 1-Acyl-sn-glycero-3-phosphoethanolamine (n-C14:0) + H+ + tetradecanoate (n-C14:0) in the periplasm. Phospholipase A2 (phosphatidylethanolamine, n-C14:0) (periplasm), encoded by pldA [b3821].
- 1-Acyl-sn-glycero-3-phosphoethanolamine (n-C14:0) + H2O => sn-Glycero-3-phosphoethanolamine + H+ + tetradecanoate (n-C14:0) in the periplasm. Lysophospholipase L1 (2-acylglycerophosphoethanolamine, n-C14:0) (periplasm), encoded by tesA [b0494].
- H2O + phosphatidylethanolamine (ditetradec-7-enoyl, n-C14:1) => 1-Acyl-sn-glycero-3-phosphoethanolamine (n-C14:1) + H+ + tetradecenoate (n-C14:1) in the periplasm. Phospholipase A2 (phosphatidylethanolamine, n-C14:1) (periplasm), encoded by pldA [b3821].
- 1-Acyl-sn-glycero-3-phosphoethanolamine (n-C14:1) + H2O => sn-Glycero-3-phosphoethanolamine + H+ + tetradecenoate (n-C14:1) in the periplasm. Lysophospholipase L1 (2-acylglycerophosphoethanolamine, n-C14:1) (periplasm), encoded by tesA [b0494].
- H2O + phosphatidylethanolamine (dihexadecanoyl, n-C16:0) => 1-Acyl-sn-glycero-3-phosphoethanolamine (n-C16:0) + H+ + Hexadecanoate (n-C16:0) in the periplasm. Phospholipase A2 (phosphatidylethanolamine, n-C16:0) (periplasm), encoded by pldA [b3821].
- 1-Acyl-sn-glycero-3-phosphoethanolamine (n-C16:0) + H2O => sn-Glycero-3-phosphoethanolamine + H+ + Hexadecanoate (n-C16:0) in the periplasm. Lysophospholipase L1 (2-acylglycerophosphoethanolamine, n-C16:0) (periplasm), encoded by tesA [b0494].
- H2O + phosphatidylethanolamine (dihexadec-9enoyl, n-C16:1) => 1-Acyl-sn-glycero-3-phosphoethanolamine (n-C16:1) + H+ + Hexadecenoate (n-C16:1) in the periplasm. Phospholipase A2 (phosphatidylethanolamine, n-C16:1) (periplasm), encoded by pldA [b3821].
- 1-Acyl-sn-glycero-3-phosphoethanolamine (n-C16:1) + H2O => sn-Glycero-3-phosphoethanolamine + H+ + Hexadecenoate (n-C16:1) in the periplasm. Lysophospholipase L1 (2-acylglycerophosphoethanolamine, n-C16:1) (periplasm), encoded by tesA [b0494].
- H2O + phosphatidylethanolamine (dioctadecanoyl, n-C18:0) => 1-Acyl-sn-glycero-3-phosphoethanolamine (n-C18:0) + H+ + octadecanoate (n-C18:0) in the periplasm. Phospholipase A2 (phosphatidylethanolamine, n-C18:0) (periplasm), encoded by pldA [b3821].
- 1-Acyl-sn-glycero-3-phosphoethanolamine (n-C18:0) + H2O => sn-Glycero-3-phosphoethanolamine + H+ + octadecanoate (n-C18:0) in the periplasm. Lysophospholipase L1 (2-acylglycerophosphoethanolamine, n-C18:0) (periplasm), encoded by tesA [b0494].
- H2O + phosphatidylethanolamine (dioctadec-11-enoyl, n-C18:1) => 1-Acyl-sn-glycero-3-phosphoethanolamine (n-C18:1) + H+ + octadecenoate (n-C18:1) in the periplasm. Phospholipase A2 (phosphatidylethanolamine, n-C18:1) (periplasm), encoded by pldA [b3821].
- 1-Acyl-sn-glycero-3-phosphoethanolamine (n-C18:1) + H2O => sn-Glycero-3-phosphoethanolamine + H+ + octadecenoate (n-C18:1) in the periplasm. Lysophospholipase L1 (2-acylglycerophosphoethanolamine, n-C18:1) (periplasm), encoded by tesA [b0494].